A KEGG organism pathway
Organism: Vibrio vulnificus CMCP6 (Prokaryotes > Bacteria > other Gammaproteobacteria > Vibrio)
Derived from the reference map by orthology, which does not show that the pathway is active here.

## Reaction sequence 1
1. D-Erythrose 4-phosphate <=> 4-Phospho-D-erythronate. D-Erythrose 4-phosphate + NAD+ + H2O <=> 4-Phospho-D-erythronate + NADH + H+ (R01825, EC 1.2.1.72). Catalysed by D-erythrose 4-phosphate dehydrogenase: epd (VV1_1539).
2. 4-Phospho-D-erythronate <=> 2-Oxo-3-hydroxy-4-phosphobutanoate. 4-Phospho-D-erythronate + NAD+ <=> 2-Oxo-3-hydroxy-4-phosphobutanoate + NADH + H+ (R04210, EC 1.1.1.290). Catalysed by erythronate-4-phosphate dehydrogenase: VV1_1988.
3. 2-Oxo-3-hydroxy-4-phosphobutanoate <=> O-Phospho-4-hydroxy-L-threonine. O-Phospho-4-hydroxy-L-threonine + 2-Oxoglutarate <=> 2-Oxo-3-hydroxy-4-phosphobutanoate + L-Glutamate (R05085, EC 2.6.1.52). Catalysed by phosphoserine aminotransferase: serC (VV1_2813).
4. O-Phospho-4-hydroxy-L-threonine => 2-Amino-3-oxo-4-phosphonooxybutyrate. O-Phospho-4-hydroxy-L-threonine + NAD+ <=> 2-Amino-3-oxo-4-phosphonooxybutyrate + NADH + H+ (R05681, EC 1.1.1.262). Catalysed by 4-hydroxythreonine-4-phosphate dehydrogenase: pdxA (VV1_0662).
5. 2-Amino-3-oxo-4-phosphonooxybutyrate => 3-Amino-2-oxopropyl phosphate. 2-Amino-3-oxo-4-phosphonooxybutyrate <=> 3-Amino-2-oxopropyl phosphate + CO2 (R07406, EC 1.1.1.262). Catalysed by 4-hydroxythreonine-4-phosphate dehydrogenase: pdxA.
6. 3-Amino-2-oxopropyl phosphate => Pyridoxine phosphate. 3-Amino-2-oxopropyl phosphate + 1-Deoxy-D-xylulose 5-phosphate <=> Pyridoxine phosphate + Orthophosphate + 2 H2O (R05838, EC 2.6.99.2). Catalysed by pyridoxine 5-phosphate synthase: pdxJ (VV1_1568).
7. Pyridoxine phosphate => Pyridoxal phosphate. Pyridoxine phosphate + Oxygen <=> Hydrogen peroxide + Pyridoxal phosphate (R00278, EC 1.4.3.5). Catalysed by pyridoxamine 5'-phosphate oxidase: pdxH (VV2_1122).

## Further reactions
  O-Phospho-4-hydroxy-L-threonine => 4-Hydroxy-L-threonine. O-Phospho-4-hydroxy-L-threonine + H2O <=> 4-Hydroxy-L-threonine + Orthophosphate (R05086, EC 4.2.3.1). Catalysed by threonine synthase: thrC (VV1_0543).
  Pyridoxal => Pyridoxal phosphate. ATP + Pyridoxal <=> ADP + Pyridoxal phosphate (R00174, EC 2.7.1.35). Catalysed by pyridoxine kinase: VV2_1237.
  Pyridoxine <=> Pyridoxal. Pyridoxine + Oxygen <=> Pyridoxal + Hydrogen peroxide (R01711, EC 1.4.3.5). Catalysed by pyridoxamine 5'-phosphate oxidase: pdxH.
  Pyridoxine => Pyridoxine phosphate. ATP + Pyridoxine <=> ADP + Pyridoxine phosphate (R01909, EC 2.7.1.35). Catalysed by pyridoxine kinase: VV2_1237.
  Pyridoxamine phosphate => Pyridoxal phosphate. Pyridoxamine phosphate + H2O + Oxygen <=> Pyridoxal phosphate + Ammonia + Hydrogen peroxide (R00277, EC 1.4.3.5). Catalysed by pyridoxamine 5'-phosphate oxidase: pdxH.
  Pyridoxamine <=> Pyridoxal. Pyridoxamine + H2O + Oxygen <=> Pyridoxal + Ammonia + Hydrogen peroxide (R01710, EC 1.4.3.5). Catalysed by pyridoxamine 5'-phosphate oxidase: pdxH.
  Pyridoxamine => Pyridoxamine phosphate. ATP + Pyridoxamine <=> ADP + Pyridoxamine phosphate (R02493, EC 2.7.1.35). Catalysed by pyridoxine kinase: VV2_1237.

This pathway is Vitamin B6 metabolism - Vibrio vulnificus CMCP6.
KEGG pathway vvu00750
Class: Metabolism > Metabolism of cofactors and vitamins

## Modules complete in this genome
  Pyridoxal phosphate biosynthesis, erythrose-4P => pyridoxal-P (M00124)
